THRBIOSYN-GS in an organism or community that the file does not name
Subsystem of filtered-Reactions.tbl (DriesClose/Validation-PaRMMoSaHN), a genome-scale metabolic model of an organism or community that the file does not name. It holds 7 reactions and 5 genes.

- ATP + L-Aspartate <-> ADP + 4-Phospho-L-aspartate in the cytosol. ATP:L-aspartate 4-phosphotransferase (EC 2.7.2.4), encoded by MAHDIM_04450.
- Phosphate + NADP + L-Aspartate4-semialdehyde <-> H+ + NADPH + 4-Phospho-L-aspartate in the cytosol. L-Aspartate-4-semialdehyde:NADP+ oxidoreductase (phosphorylating) (EC 1.2.1.11), encoded by MAHDIM_09135.
- H+ + NADH + L-Aspartate4-semialdehyde -> NAD + L-Homoserine in the cytosol. L-Homoserine:NAD+ oxidoreductase (EC 1.1.1.3), encoded by MAHDIM_06600.
- ATP + L-Homoserine -> H+ + ADP + O-Phospho-L-homoserine in the cytosol. ATP:L-homoserine O-phosphotransferase (EC 2.7.1.39), encoded by MAHDIM_06605.
- H2O + O-Phospho-L-homoserine <-> Phosphate + L-Threonine in the cytosol. O-phospho-L-homoserine phosphate-lyase (adding water;L-threonine-forming) (EC 4.2.3.1), encoded by MAHDIM_12010.
- H+ + NADPH + L-Aspartate4-semialdehyde -> NADP + L-Homoserine in the cytosol. L-Homoserine:NADP+ oxidoreductase (EC 1.1.1.3), encoded by MAHDIM_06600.
- H2O + 4-(Phosphonooxy)-threonine <-> Phosphate + 4-Hydroxy-L-threonine in the cytosol. O-Phospho-4-hydroxy-L-threonine phospho-lyase (adding water) (EC 4.2.3.1), encoded by MAHDIM_12010.

Genes: MAHDIM_04450, MAHDIM_12010, MAHDIM_06605, MAHDIM_06600, MAHDIM_09135